Path2Models BMID000000142180: Purine metabolism
Organism: Lactobacillus casei W56
62 reactions and 56 genes.
The model assigns no subsystems; reactions are grouped by the KEGG pathway of their KEGG reaction, so a group may be only a fragment of its pathway. Arrows are two-way because the pipeline did not curate directions.

1. ATP:pyruvate 2-O-phosphotransferase (MNXR4545_i), EC 2.7.1.40
   pyruvate + ATP <=> H(+) + ADP + phosphoenolpyruvate  (intracellular)
   Genes: BN194_15580 or BN194_08160
   KEGG R00200

2. GTP:pyruvate 2-O-phosphotransferase (MNXR59149_i), EC 2.7.1.40
   H(+) + pyruvate + GTP <=> H(+) + GDP(2-) + phosphoenolpyruvate  (intracellular)
   Genes: BN194_15580 or BN194_08160
   KEGG R00430

3. 2'-Deoxyguanosine 5'-diphosphate:oxidized-thioredoxin 2'-oxidoreductase (MNXR55888_i), EC 1.17.4.1
   thioredoxin + GDP(2-) <=> thioredoxin disulfide + H2O + dGDP  (intracellular)
   Genes: BN194_16600 or BN194_16610
   KEGG R02019

4. ATP:dGMP phosphotransferase (MNXR55214_i), EC 2.7.4.12, 2.7.4.8
   dGDP + ADP <=> ATP + dGMP(2-)  (intracellular)
   Genes: BN194_18110 or BN194_21480
   KEGG R02090

5. ATP:dGDP phosphotransferase (MNXR55762_i), EC 2.7.4.6
   H(+) + ATP + dGDP <=> dGTP(3-) + ADP  (intracellular)
   Genes: BN194_08160 or BN194_15580
   KEGG R01857

6. 2'-Deoxyguanosine 5'-triphosphate:oxydized-thioredoxin 2'-oxidoreductase (MNXR4647_i), EC 1.17.4.2
   thioredoxin + GTP <=> thioredoxin disulfide + H2O + dGTP(3-)  (intracellular)
   Genes: BN194_01250 or BN194_24230
   KEGG R02020

7. Deoxyguanosine 5'-triphosphate:DNA deoxynucleotidyltransferase (DNA-directed) (MNXR14583_i), EC 2.7.7.7
   diphosphate(3-) + DNA <=> dGTP(3-) + DNA  (intracellular)
   Genes: BN194_00020 or BN194_11380 or BN194_15240 or BN194_15560 or BN194_17600 or BN194_18930 or BN194_23930 or BN194_23990
   KEGG R00376

8. dGTP:pyruvate 2-O-phosphotransferase (MNXR59293_i), EC 2.7.1.40
   pyruvate + dGTP(3-) <=> H(+) + dGDP + phosphoenolpyruvate  (intracellular)
   Genes: BN194_15580 or BN194_08160
   KEGG R01858

9. dATP:pyruvate 2-O-phosphotransferase (MNXR59224_i), EC 2.7.1.40
   pyruvate + dATP <=> H(+) + dADP + phosphoenolpyruvate  (intracellular)
   Genes: BN194_15580 or BN194_08160
   KEGG R01138

10. ATP:dADP phosphotransferase (MNXR55765_i), EC 2.7.4.6
   ATP + dADP <=> dATP + ADP  (intracellular)
   Genes: BN194_08160 or BN194_15580
   KEGG R01137

11. 2'-Deoxyadenosine 5'-triphosphate:oxydized-thioredoxin 2'-oxidoreductase (MNXR4645_i), EC 1.17.4.2
   thioredoxin + ATP <=> thioredoxin disulfide + H2O + dATP  (intracellular)
   Genes: BN194_01250 or BN194_24230
   KEGG R02014

12. Deoxyadenosine 5'-triphosphate:DNA deoxynucleotidyltransferase (DNA-directed) (MNXR14582_i), EC 2.7.7.7
   diphosphate(3-) + DNA <=> dATP + DNA  (intracellular)
   Genes: BN194_00020 or BN194_11380 or BN194_15240 or BN194_15560 or BN194_17600 or BN194_18930 or BN194_23930 or BN194_23990
   KEGG R00375

13. 2'-Deoxyadenosine 5'-diphosphate:oxidized-thioredoxin 2'-oxidoreductase (MNXR55886_i), EC 1.17.4.1
   thioredoxin + ADP <=> thioredoxin disulfide + H2O + dADP  (intracellular)
   Genes: BN194_16600 or BN194_16610
   KEGG R02017

14. ATP:dAMP phosphotransferase (MNXR55198_i), EC 2.7.4.11, 2.7.4.3
   dADP + ADP <=> ATP + dAMP  (intracellular)
   Genes: BN194_26010
   KEGG R01547

15. IMP:L-aspartate ligase (GDP-forming) (MNXR54990_i), EC 6.3.4.4
   H(+) + IMP(2-) + L-aspartate(1-) + GTP <=> 2 H(+) + GDP(2-) + N(6)-(1,2-dicarboxylatoethyl)-AMP(4-) + phosphate  (intracellular)
   Genes: BN194_01160
   KEGG R01135

16. N6-(1,2-dicarboxyethyl)AMP AMP-lyase (fumarate-forming) (MNXR514_i), EC 4.3.2.2
   AMP + fumarate(2-) <=> N(6)-(1,2-dicarboxylatoethyl)-AMP(4-)  (intracellular)
   Genes: BN194_12520
   KEGG R01083

17. ATP:GMP phosphotransferase (MNXR55568_i), EC 2.7.4.8
   H(+) + GMP(3-) + ATP <=> GDP(2-) + ADP  (intracellular)
   Genes: BN194_18110 or BN194_21480
   KEGG R00332

18. ATP:GDP phosphotransferase (MNXR55757_i), EC 2.7.4.6, 2.7.4.8
   H(+) + GTP + ADP <=> ATP + GDP(2-)  (intracellular)
   Genes: BN194_08160 or BN194_15580
   KEGG R00330

19. ATP:D-ribose-5-phosphate diphosphotransferase (MNXR55861_i), EC 2.7.6.1
   H(+) + AMP + 5-phosphoribosyl diphosphate <=> ATP + D-ribose 5-phosphate  (intracellular)
   Genes: BN194_26930 or BN194_30370
   KEGG R01049

20. D-Ribose 1,5-phosphomutase (MNXR55844_i), EC 5.4.2.2, 5.4.2.7
   alpha-D-ribose 1-phosphate(2-) <=> D-ribose 5-phosphate  (intracellular)
   Genes: BN194_02800 or BN194_24810 or BN194_10370
   KEGG R01057

21. ADP-ribose ribophosphohydrolase (MNXR54983_i), EC 3.6.1.-, 3.6.1.13, 3.6.1.21, 3.6.1.53
   H2O + ADP-D-ribose <=> 2 H(+) + AMP + D-ribose 5-phosphate  (intracellular)
   Genes: BN194_14870 or BN194_16320
   KEGG R01054

22. 5'-Inosinate phosphoribohydrolase (MNXR56494_i), EC 3.2.2.12
   hypoxanthine + D-ribose 5-phosphate <=> IMP(2-) + H2O  (intracellular)
   Genes: BN194_26470
   KEGG R01128

23. inosine-5'-phosphate:NADP+ oxidoreductase (aminating) (MNXR2787_i), EC 1.6.6.8, 1.7.1.7
   2 H(+) + GMP(3-) + NADPH <=> IMP(2-) + NH4(+) + NADP(+)  (intracellular)
   Genes: BN194_09960
   KEGG R01134

24. IMP:NAD+ oxidoreductase (MNXR3100_i), EC 1.1.1.205
   H(+) + NADH(2-) + 5'-xanthylate(2-) <=> IMP(2-) + H2O + NAD(+)  (intracellular)
   Genes: BN194_02100
   KEGG R01130

25. IMP:diphosphate phospho-D-ribosyltransferase (MNXR55640_i), EC 2.4.2.8
   hypoxanthine + 5-phosphoribosyl diphosphate <=> diphosphate(3-) + IMP(2-)  (intracellular)
   Genes: BN194_26470
   KEGG R01132

26. IMP 1,2-hydrolase (decyclizing) (MNXR3099_i), EC 2.1.2.3, 3.5.4.10
   IMP(2-) + H2O <=> 5-formamido-1-(5-phospho-D-ribosyl)imidazole-4-carboxamide(2-)  (intracellular)
   Genes: BN194_19300
   KEGG R01127

27. 10-Formyltetrahydrofolate:5'-phosphoribosyl-5-amino-4-imidazolecarboxamide formyltransferase (MNXR588_i), EC 2.1.2.3
   10-formyltetrahydrofolate(2-) + 5-amino-1-(5-phospho-D-ribosyl)imidazole-4-carboxamide(2-) <=> 5-formamido-1-(5-phospho-D-ribosyl)imidazole-4-carboxamide(2-) + (6S)-5,6,7,8-tetrahydrofolate  (intracellular)
   Genes: BN194_19300 or BN194_16520 or BN194_19310
   KEGG R04560

28. 5-formaminoimidazole-4-carboxamide-1-beta-D-ribofuranosyl 5'-monophosphate synthetase (MNXR589_i), EC 6.3.4.-
   ATP + 5-amino-1-(5-phospho-D-ribosyl)imidazole-4-carboxamide(2-) + formate <=> 5-formamido-1-(5-phospho-D-ribosyl)imidazole-4-carboxamide(2-) + ADP + phosphate  (intracellular)
   Genes: BN194_19300
   KEGG R06975

29. 10-Formyltetrahydrofolate:5'-phosphoribosylglycinamide formyltransferase (MNXR2551_i), EC 2.1.2.2
   H(+) + N(2)-formyl-N(1)-(5-phospho-D-ribosyl)glycinamide(2-) + (6S)-5,6,7,8-tetrahydrofolate <=> 10-formyltetrahydrofolate(2-) + N(1)-(5-phospho-D-ribosyl)glycinamide(1-)  (intracellular)
   Genes: BN194_19310 or BN194_16520 or BN194_19300
   KEGG R04325

30. 5-Phospho-D-ribosylamine:glycine ligase (ADP-forming) (MNXR4421_i), EC 6.3.4.13
   H(+) + N(1)-(5-phospho-D-ribosyl)glycinamide(1-) + ADP + phosphate <=> glycine + ATP + 5-phosphonato-D-ribosylaminium(1-)  (intracellular)
   Genes: BN194_19290
   KEGG R04144

31. ATP:polynucleotide adenylyltransferase (MNXR59150_i), EC 2.7.7.19, 2.7.7.48, 2.7.7.6
   ATP + A 3'-phosphopolynucleotide <=> diphosphate(3-) + A 3'-phosphopolynucleotide  (intracellular)
   Genes: BN194_18100 or BN194_25960 or BN194_26330 or BN194_26340 or BN194_26810
   KEGG R00435

32. GTP:RNA guanylyltransferase (DNA-directed) (MNXR59156_i), EC 2.7.7.48, 2.7.7.6
   A 3'-phosphopolynucleotide + GTP <=> diphosphate(3-) + A 3'-phosphopolynucleotide  (intracellular)
   Genes: BN194_18100 or BN194_25960 or BN194_26330 or BN194_26340 or BN194_26810
   KEGG R00441

33. AMP:diphosphate phospho-D-ribosyltransferase (MNXR54984_i), EC 2.4.2.7, 2.4.2.8
   adenine + 5-phosphoribosyl diphosphate <=> diphosphate(3-) + AMP  (intracellular)
   Genes: BN194_17380
   KEGG R00190

34. Xanthosine-5'-phosphate:ammonia ligase (AMP-forming) (MNXR2788_i), EC 6.3.4.1, 6.3.5.2
   2 H(+) + diphosphate(3-) + GMP(3-) + AMP <=> NH4(+) + 5'-xanthylate(2-) + ATP  (intracellular)
   Genes: BN194_21070
   KEGG R01230

35. Deoxyadenosine aminohydrolase (MNXR1403_i), EC 3.5.4.17, 3.5.4.4
   H(+) + H2O + 2'-deoxyadenosine <=> NH4(+) + 2'-deoxyinosine  (intracellular)
   Genes: BN194_23440
   KEGG R02556

36. Deoxyinosine:orthophosphate ribosyltransferase (MNXR4527_i), EC 2.4.2.1, 2.4.2.4
   hypoxanthine + 2-deoxy-alpha-D-ribose 1-phosphate(2-) <=> phosphate + 2'-deoxyinosine  (intracellular)
   Genes: BN194_02810
   KEGG R02748

37. Adenosine aminohydrolase (MNXR466_i), EC 3.5.4.4
   H(+) + H2O + adenosine <=> NH4(+) + inosine  (intracellular)
   Genes: BN194_23440
   KEGG R01560

38. inosine:phosphate alpha-D-ribosyltransferase (MNXR4526_i), EC 2.4.2.1, 2.4.2.15, 2.4.2.44
   hypoxanthine + alpha-D-ribose 1-phosphate(2-) <=> inosine + phosphate  (intracellular)
   Genes: BN194_02810
   KEGG R01863

39. Xanthosine-5'-phosphate:L-glutamine amido-ligase (AMP-forming) (MNXR32727_i), EC 6.3.4.1, 6.3.5.2
   H2O + 5'-xanthylate(2-) + ATP + L-glutamine zwitterion <=> 2 H(+) + diphosphate(3-) + GMP(3-) + AMP + L-glutamate  (intracellular)
   Genes: BN194_21070
   KEGG R01231

40. 5'-Phosphoribosylformylglycinamide:L-glutamine amido-ligase (ADP-forming) (MNXR55855_i), EC 6.3.5.3
   H2O + ATP + L-glutamine zwitterion + N(2)-formyl-N(1)-(5-phospho-D-ribosyl)glycinamide(2-) <=> H(+) + 2-(Formamido)-N1-(5-prime-phosphoribosyl)acetamidine + ADP + L-glutamate + phosphate  (intracellular)
   Genes: BN194_19330 or BN194_19340 or BN194_19350
   KEGG R04463

41. 2-(Formamido)-N1-(5-phosphoribosyl)acetamidine cyclo-ligase (ADP-forming) (MNXR55853_i), EC 6.3.3.1
   H(+) + ATP + 2-(Formamido)-N1-(5-prime-phosphoribosyl)acetamidine <=> H(+) + 5-amino-1-(5-phosphonato-D-ribosyl)imidazol-3-ium + ADP + phosphate  (intracellular)
   Genes: BN194_19320
   KEGG R04208

42. 5-amino-1-(5-phospho-D-ribosyl)imidazole:carbon-dioxide ligase (ADP-forming) (MNXR590_i), EC 6.3.4.18
   2 H(+) + 5-carboxylatoamino-1-(5-O-phosphonato-D-ribosyl)imidazole(3-) + ADP + phosphate <=> ATP + 5-amino-1-(5-phosphonato-D-ribosyl)imidazol-3-ium + bicarbonate  (intracellular)
   Genes: BN194_12510 or BN194_19370
   KEGG R07404

43. GMP:diphosphate 5-phospho-alpha-D-ribosyltransferase (MNXR55611_i), EC 2.4.2.22, 2.4.2.7, 2.4.2.8
   guanine + 5-phosphoribosyl diphosphate <=> diphosphate(3-) + GMP(3-)  (intracellular)
   Genes: BN194_26470 or BN194_12490 or BN194_17380
   KEGG R01229

44. XMP:pyrophosphate phosphoribosyltransferase (MNXR56050_i), EC 2.4.2.22, 2.4.2.8
   9H-xanthine + 5-phosphoribosyl diphosphate <=> diphosphate(3-) + 5'-xanthylate(2-)  (intracellular)
   Genes: BN194_26470 or BN194_12490
   KEGG R02142

45. 1-(5'-Phosphoribosyl)-5-amino-4-imidazolecarboxamide:pyrophosphate phosphoribosyltransferase (MNXR54985_i), EC 2.4.2.7
   5-phosphoribosyl diphosphate + 5-amino-4-imidazolecarboxyamide <=> diphosphate(3-) + 5-amino-1-(5-phospho-D-ribosyl)imidazole-4-carboxamide(2-)  (intracellular)
   Genes: BN194_17380
   KEGG R04378

46. 1-(5'-Phosphoribosyl)-5-amino-4-(N-succinocarboxamide)-imidazole AMP-lyase (MNXR515_i), EC 4.3.2.2
   (2S)-2-[5-amino-1-(5-O-phosphonato-beta-D-ribosyl)imidazole-4-carboxamido]succinate <=> 5-amino-1-(5-phospho-D-ribosyl)imidazole-4-carboxamide(2-) + fumarate(2-)  (intracellular)
   Genes: BN194_12520
   KEGG R04559

47. 1-(5-Phosphoribosyl)-5-amino-4-carboxyimidazole:L-aspartate ligase (ADP-forming) (MNXR4425_i), EC 6.3.2.6
   H(+) + (2S)-2-[5-amino-1-(5-O-phosphonato-beta-D-ribosyl)imidazole-4-carboxamido]succinate + ADP + phosphate <=> ATP + L-aspartate(1-) + 5-amino-1-(5-phosphonato-D-ribosyl)imidazole-4-carboxylate  (intracellular)
   Genes: BN194_19360
   KEGG R04591

48. 5-carboxyamino-1-(5-phospho-D-ribosyl)imidazole carboxymutase (MNXR591_i), EC 5.4.99.18
   5-amino-1-(5-phosphonato-D-ribosyl)imidazole-4-carboxylate <=> 5-carboxylatoamino-1-(5-O-phosphonato-D-ribosyl)imidazole(3-)  (intracellular)
   Genes: BN194_19380
   KEGG R07405

49. ATP:ADP phosphatransferase (MNXR883_i), EC 2.4.2.12, 2.7.4.6, 3.6.4.10
   ATP + ADP <=> ATP + ADP  (intracellular)
   Genes: BN194_08160 or BN194_15580
   KEGG R00124

50. ATP:AMP phosphotransferase (MNXR479_i), EC 2.7.4.3
   AMP + ATP <=> 2 ADP  (intracellular)
   Genes: BN194_26010
   KEGG R00127

51. ATP:IDP phosphotransferase (MNXR55766_i), EC 2.7.4.6
   H(+) + ATP + IDP <=> ITP(3-) + ADP  (intracellular)
   Genes: BN194_08160
   KEGG R00722

52. Adenosine:phosphate alpha-D-ribosyltransferase (MNXR4522_i), EC 2.4.2.1, 2.4.2.28
   adenosine + phosphate <=> adenine + alpha-D-ribose 1-phosphate(2-)  (intracellular)
   Genes: BN194_02810
   KEGG R01561

53. Deoxyadenosine:orthophosphate ribosyltransferase (MNXR4523_i), EC 2.4.2.1, 2.4.2.4
   adenine + 2-deoxy-alpha-D-ribose 1-phosphate(2-) <=> 2'-deoxyadenosine + phosphate  (intracellular)
   Genes: BN194_02810
   KEGG R02557

54. Adenosine ribohydrolase (MNXR56080_i), EC 3.2.2.1, 3.2.2.7, 3.2.2.8
   H2O + adenosine <=> adenine + beta-D-ribose  (intracellular)
   Genes: BN194_02810
   KEGG R01245

55. Xanthosine:orthophosphate ribosyltransferase (MNXR4528_i), EC 2.4.2.-, 2.4.2.1
   9H-xanthine + alpha-D-ribose 1-phosphate(2-) <=> xanthosine + phosphate  (intracellular)
   Genes: BN194_02810
   KEGG R02297

56. guanosine:phosphate alpha-D-ribosyltransferase (MNXR4524_i), EC 2.4.2.1, 2.4.2.15
   guanine + alpha-D-ribose 1-phosphate(2-) <=> guanosine + phosphate  (intracellular)
   Genes: BN194_02810
   KEGG R02147

57. Deoxyguanosine:orthophosphate ribosyltransferase (MNXR4525_i), EC 2.4.2.1, 2.4.2.4
   guanine + 2-deoxy-alpha-D-ribose 1-phosphate(2-) <=> 2'-deoxyguanosine + phosphate  (intracellular)
   Genes: BN194_02810
   KEGG R01969

58. guanosine 3'-diphosphate 5'-triphosphate 5'-phosphohydrolase (MNXR55609_i), EC 3.6.1.11, 3.6.1.40
   2 H(+) + guanosine 3',5'-bis(diphosphate) + phosphate <=> H(+) + guanosine 3'-diphosphate 5'-triphosphate + H2O  (intracellular)
   Genes: BN194_27260 or BN194_27280
   KEGG R03409

59. ATP:GTP 3'-diphosphotransferase (MNXR55610_i), EC 2.7.6.5
   H(+) + AMP + guanosine 3'-diphosphate 5'-triphosphate <=> ATP + GTP  (intracellular)
   Genes: BN194_09870 or BN194_17230
   KEGG R00429

60. 2',3'-Cyclic GMP 3'-nucleotidohydrolase (MNXR37_i), EC 3.1.4.16
   H2O + 2',3'-cyclic GMP <=> H(+) + 3'-GMP  (intracellular)
   Genes: BN194_15530
   KEGG R05135

61. 2',3'-Cyclic AMP 3'-nucleotidohydrolase (MNXR36_i), EC 3.1.4.16
   H2O + 2',3'-cyclic AMP <=> H(+) + 3'-AMP  (intracellular)
   Genes: BN194_15530
   KEGG R03537

62. ATP:dIDP phosphotransferase (MNXR55758_i), EC 2.7.4.6
   dIDP + ATP <=> dITP + ADP  (intracellular)
   Genes: BN194_08160
   KEGG R03530

Genes: BN194_15580, BN194_08160, BN194_26930, BN194_30370, BN194_02800, BN194_24810, BN194_10370, BN194_16600, BN194_16610, BN194_19290, BN194_19310, BN194_16520, BN194_19300, BN194_19320, BN194_12520, BN194_19360, BN194_18100, BN194_25960, BN194_26330, BN194_26340, BN194_26810, BN194_01250, BN194_24230, BN194_00020, BN194_11380, BN194_15240, BN194_15560, BN194_17600, BN194_18930, BN194_23930, BN194_23990, BN194_26010, BN194_01160, BN194_17380, BN194_23440, BN194_02810, BN194_09960, BN194_02100, BN194_21070, BN194_26470, BN194_12490, BN194_18110, BN194_21480, BN194_27260, BN194_27280, BN194_09870, BN194_17230, BN194_19330, BN194_19340, BN194_19350, BN194_15530, BN194_14870, BN194_16320, BN194_12510, BN194_19370, BN194_19380